Alanine, aspartate and glutamate metabolism in Arabidopsis thaliana
Subsystem of ArabidopsisCoreModel (emilpaulitz/PCM), a genome-scale metabolic model of Arabidopsis thaliana. It holds 3 reactions and 6 genes.

1. (S)-1-pyrroline-5-carboxylate:NAD+ oxidoreductase, EC 1.2.1.88
   2 H2O + NAD+ + 1-Pyrroline-5-carboxylate => H+ + L-Glutamate + NADH  (chloroplast)
   Genes: ALDH12A1

2. L-Aspartic acid:oxygen oxidoreductase (deaminating), EC 1.4.3.16
   H2O + O2 + L-Aspartate => Oxaloacetate + Ammonia + Hydrogen peroxide  (chloroplast)
   Genes: AO

3. Asp aminotransferase, EC 2.6.1.12
   Oxaloacetate + L-Alanine <=> Pyruvate + L-Aspartate  (chloroplast)
   Genes: AAT or ASP5 or ASP3 or ASP2

Genes: AO, ALDH12A1, AAT, ASP5, ASP3, ASP2